One subsystem of Model Exported from COBRA Toolbox (hongzhonglu/yeast_GEM_multi_omics_analysis), a genome-scale metabolic model of Saccharomyces cerevisiae S288C: 114 reactions and 21 genes.

- D-glyceraldehyde + H+ + NADPH → glycerol + NADP(+) in the cytoplasm. alcohol dehydrogenase (glycerol, NADP), encoded by YPR1 or GRE3.
- ATP + glycerone → ADP + dihydroxyacetone phosphate + H+ in the cytoplasm. dihydroxyacetone kinase, encoded by DAK2 or DAK1.
- glycerol 3-phosphate + H2O → glycerol + phosphate in the cytoplasm. glycerol-3-phosphatase, encoded by GPP2 or GPP1.
- 2 H+ + palmitoyl-CoA + glycerol 3-phosphate → CoA + 1-acyl-sn-glycerol 3-phosphate (16:0) in the cytoplasm. glycerol-3-phosphate acyltransferase (16:0), ER membrane, encoded by SCT1 or GPT2. model.S(1281,1000) curated (PR #222)
- palmitoleoyl-CoA(4-) + 1-acyl-sn-glycerol 3-phosphate (16:0) → CoA + phosphatidate (1-16:0, 2-16:1) in the cytoplasm. 1-acyl-sn-glycerol-3-phosphate acyltransferase (1-16:0, 2-16:1), ER membrane, encoded by ALE1.
- H2O + phosphatidate (1-16:0, 2-16:1) → 2 H+ + phosphate + diglyceride (1-16:0, 2-16:1) in the cytoplasm. PA phosphatase (1-16:0, 2-16:1), ER membrane, encoded by PAH1. model.S(1281,1036) curated (PR #222)
- palmitoyl-CoA + diglyceride (1-16:0, 2-16:1) → CoA + triglyceride (1-16:0, 2-16:1, 3-16:0) in the cytoplasm. diacylglycerol acyltransferase (1-16:0, 2-16:1, 3-16:0), ER membrane, encoded by ARE1 or ARE2 or DGA1.
- palmitoleoyl-CoA(4-) + diglyceride (1-16:0, 2-16:1) → CoA + triglyceride (1-16:0, 2-16:1, 3-16:1) in the cytoplasm. diacylglycerol acyltransferase (1-16:0, 2-16:1, 3-16:1), ER membrane, encoded by ARE1 or ARE2 or DGA1.
- stearoyl-CoA + diglyceride (1-16:0, 2-16:1) → CoA + triglyceride (1-16:0, 2-16:1, 3-18:0) in the cytoplasm. diacylglycerol acyltransferase (1-16:0, 2-16:1, 3-18:0), ER membrane, encoded by ARE1 or ARE2 or DGA1.
- oleoyl-CoA + diglyceride (1-16:0, 2-16:1) → CoA + triglyceride (1-16:0, 2-16:1, 3-18:1) in the cytoplasm. diacylglycerol acyltransferase (1-16:0, 2-16:1, 3-18:1), ER membrane, encoded by ARE1 or ARE2 or DGA1.
- oleoyl-CoA + 1-acyl-sn-glycerol 3-phosphate (16:0) → CoA + phosphatidate (1-16:0, 2-18:1) in the cytoplasm. 1-acyl-sn-glycerol-3-phosphate acyltransferase (1-16:0, 2-18:1), ER membrane, encoded by SLC1 or ALE1.
- H2O + phosphatidate (1-16:0, 2-18:1) → 2 H+ + phosphate + diglyceride (1-16:0, 2-18:1) in the cytoplasm. PA phosphatase (1-16:0, 2-18:1), ER membrane, encoded by PAH1. model.S(1281,1037) curated (PR #222)
- palmitoyl-CoA + diglyceride (1-16:0, 2-18:1) → CoA + triglyceride (1-16:0, 2-18:1, 3-16:0) in the cytoplasm. diacylglycerol acyltransferase (1-16:0, 2-18:1, 3-16:0), ER membrane, encoded by ARE1 or ARE2 or DGA1.
- palmitoleoyl-CoA(4-) + diglyceride (1-16:0, 2-18:1) → CoA + triglyceride (1-16:0, 2-18:1, 3-16:1) in the cytoplasm. diacylglycerol acyltransferase (1-16:0, 2-18:1, 3-16:1), ER membrane, encoded by ARE1 or ARE2 or DGA1.
- diglyceride (1-16:0, 2-18:1) + phosphatidylethanolamine (1-16:0, 2-16:1) ⇌ triglyceride (1-16:0, 2-18:1, 3-16:1) + 1-acylglycerophosphoethanolamine (16:0) in the cytoplasm. PE (1-16:0, 2-16:1) diacylglycerol (1-16:0, 2-18:1) acyltransferase, ER membrane, encoded by LRO1.
- diglyceride (1-16:0, 2-18:1) + phosphatidylethanolamine (1-16:1, 2-16:1) ⇌ triglyceride (1-16:0, 2-18:1, 3-16:1) + 1-acylglycerophosphoethanolamine (16:1) in the cytoplasm. PE (1-16:1, 2-16:1) diacylglycerol (1-16:0, 2-18:1) acyltransferase, ER membrane, encoded by LRO1.
- stearoyl-CoA + diglyceride (1-16:0, 2-18:1) → CoA + triglyceride (1-16:0, 2-18:1, 3-18:0) in the cytoplasm. diacylglycerol acyltransferase (1-16:0, 2-18:1, 3-18:0), ER membrane, encoded by ARE1 or ARE2 or DGA1.
- oleoyl-CoA + diglyceride (1-16:0, 2-18:1) → CoA + triglyceride (1-16:0, 2-18:1, 3-18:1) in the cytoplasm. diacylglycerol acyltransferase (1-16:0, 2-18:1, 3-18:1), ER membrane, encoded by ARE1 or ARE2 or DGA1.
- 2 H+ + palmitoleoyl-CoA(4-) + glycerol 3-phosphate → CoA + 1-acyl-sn-glycerol 3-phosphate (16:1) in the cytoplasm. glycerol-3-phosphate acyltransferase (16:1), ER membrane, encoded by SCT1 or GPT2. model.S(1281,1001) curated (PR #222)
- palmitoleoyl-CoA(4-) + 1-acyl-sn-glycerol 3-phosphate (16:1) → CoA + phosphatidate (1-16:1, 2-16:1) in the cytoplasm. 1-acyl-sn-glycerol-3-phosphate acyltransferase (1-16:1, 2-16:1), ER membrane, encoded by ALE1.
- H2O + phosphatidate (1-16:1, 2-16:1) → 2 H+ + phosphate + diglyceride (1-16:1, 2-16:1) in the cytoplasm. PA phosphatase (1-16:1, 2-16:1), ER membrane, encoded by PAH1. model.S(1281,1038) curated (PR #222)
- palmitoyl-CoA + diglyceride (1-16:1, 2-16:1) → CoA + triglyceride (1-16:1, 2-16:1, 3-16:0) in the cytoplasm. diacylglycerol acyltransferase (1-16:1, 2-16:1, 3-16:0), ER membrane, encoded by ARE1 or ARE2 or DGA1.
- palmitoleoyl-CoA(4-) + diglyceride (1-16:1, 2-16:1) → CoA + triglyceride (1-16:1, 2-16:1, 3-16:1) in the cytoplasm. diacylglycerol acyltransferase (1-16:1, 2-16:1, 3-16:1), ER membrane, encoded by ARE1 or ARE2 or DGA1.
- stearoyl-CoA + diglyceride (1-16:1, 2-16:1) → CoA + triglyceride (1-16:1, 2-16:1, 3-18:0) in the cytoplasm. diacylglycerol acyltransferase (1-16:1, 2-16:1, 3-18:0), ER membrane, encoded by ARE1 or ARE2 or DGA1.
- oleoyl-CoA + diglyceride (1-16:1, 2-16:1) → CoA + triglyceride (1-16:1, 2-16:1, 3-18:1) in the cytoplasm. diacylglycerol acyltransferase (1-16:1, 2-16:1, 3-18:1), ER membrane, encoded by ARE1 or ARE2 or DGA1.
- oleoyl-CoA + 1-acyl-sn-glycerol 3-phosphate (16:1) → CoA + phosphatidate (1-16:1, 2-18:1) in the cytoplasm. 1-acyl-sn-glycerol-3-phosphate acyltransferase (1-16:1, 2-18:1), ER membrane, encoded by SLC1 or ALE1.
- H2O + phosphatidate (1-16:1, 2-18:1) → 2 H+ + phosphate + diglyceride (1-16:1, 2-18:1) in the cytoplasm. PA phosphatase (1-16:1, 2-18:1), ER membrane, encoded by PAH1. model.S(1281,1039) curated (PR #222)
- palmitoyl-CoA + diglyceride (1-16:1, 2-18:1) → CoA + triglyceride (1-16:1, 2-18:1, 3-16:0) in the cytoplasm. diacylglycerol acyltransferase (1-16:1, 2-18:1, 3-16:0), ER membrane, encoded by ARE1 or ARE2 or DGA1.
- palmitoleoyl-CoA(4-) + diglyceride (1-16:1, 2-18:1) → CoA + triglyceride (1-16:1, 2-18:1, 3-16:1) in the cytoplasm. diacylglycerol acyltransferase (1-16:1, 2-18:1, 3-16:1), ER membrane, encoded by ARE1 or ARE2 or DGA1.
- stearoyl-CoA + diglyceride (1-16:1, 2-18:1) → CoA + triglyceride (1-16:1, 2-18:1, 3-18:0) in the cytoplasm. diacylglycerol acyltransferase (1-16:1, 2-18:1, 3-18:0), ER membrane, encoded by ARE1 or ARE2 or DGA1.
- oleoyl-CoA + diglyceride (1-16:1, 2-18:1) → CoA + triglyceride (1-16:1, 2-18:1, 3-18:1) in the cytoplasm. diacylglycerol acyltransferase (1-16:1, 2-18:1, 3-18:1), ER membrane, encoded by ARE1 or ARE2 or DGA1.
- 2 H+ + stearoyl-CoA + glycerol 3-phosphate → CoA + 1-acyl-sn-glycerol 3-phosphate (18:0) in the cytoplasm. glycerol-3-phosphate acyltransferase (18:0), ER membrane, encoded by GPT2. model.S(1281,1002) curated (PR #222)
- palmitoleoyl-CoA(4-) + 1-acyl-sn-glycerol 3-phosphate (18:0) → CoA + phosphatidate (1-18:0, 2-16:1) in the cytoplasm. 1-acyl-sn-glycerol-3-phosphate acyltransferase (1-18:0, 2-16:1), ER membrane, encoded by ALE1.
- H2O + phosphatidate (1-18:0, 2-16:1) → 2 H+ + phosphate + diglyceride (1-18:0, 2-16:1) in the cytoplasm. PA phosphatase (1-18:0, 2-16:1), ER membrane, encoded by PAH1. model.S(1281,1040) curated (PR #222)
- palmitoyl-CoA + diglyceride (1-18:0, 2-16:1) → CoA + triglyceride (1-18:0, 2-16:1, 3-16:0) in the cytoplasm. diacylglycerol acyltransferase (1-18:0, 2-16:1, 3-16:0), ER membrane, encoded by ARE1 or ARE2 or DGA1.
- palmitoleoyl-CoA(4-) + diglyceride (1-18:0, 2-16:1) → CoA + triglyceride (1-18:0, 2-16:1, 3-16:1) in the cytoplasm. diacylglycerol acyltransferase (1-18:0, 2-16:1, 3-16:1), ER membrane, encoded by ARE1 or ARE2 or DGA1.
- stearoyl-CoA + diglyceride (1-18:0, 2-16:1) → CoA + triglyceride (1-18:0, 2-16:1, 3-18:0) in the cytoplasm. diacylglycerol acyltransferase (1-18:0, 2-16:1, 3-18:0), ER membrane, encoded by ARE1 or ARE2 or DGA1.
- oleoyl-CoA + diglyceride (1-18:0, 2-16:1) → CoA + triglyceride (1-18:0, 2-16:1, 3-18:1) in the cytoplasm. diacylglycerol acyltransferase (1-18:0, 2-16:1, 3-18:1), ER membrane, encoded by ARE1 or ARE2 or DGA1.
- oleoyl-CoA + 1-acyl-sn-glycerol 3-phosphate (18:0) → CoA + phosphatidate (1-18:0, 2-18:1) in the cytoplasm. 1-acyl-sn-glycerol-3-phosphate acyltransferase (1-18:0, 2-18:1), ER membrane, encoded by SLC1 or ALE1.
- H2O + phosphatidate (1-18:0, 2-18:1) → 2 H+ + phosphate + diglyceride (1-18:0, 2-18:1) in the cytoplasm. PA phosphatase (1-18:0, 2-18:1), ER membrane, encoded by PAH1. model.S(1281,1041) curated (PR #222)
- palmitoyl-CoA + diglyceride (1-18:0, 2-18:1) → CoA + triglyceride (1-18:0, 2-18:1, 3-16:0) in the cytoplasm. diacylglycerol acyltransferase (1-18:0, 2-18:1, 3-16:0), ER membrane, encoded by ARE1 or ARE2 or DGA1.
- palmitoleoyl-CoA(4-) + diglyceride (1-18:0, 2-18:1) → CoA + triglyceride (1-18:0, 2-18:1, 3-16:1) in the cytoplasm. diacylglycerol acyltransferase (1-18:0, 2-18:1, 3-16:1), ER membrane, encoded by ARE1 or ARE2 or DGA1.
- stearoyl-CoA + diglyceride (1-18:0, 2-18:1) → CoA + triglyceride (1-18:0, 2-18:1, 3-18:0) in the cytoplasm. diacylglycerol acyltransferase (1-18:0, 2-18:1, 3-18:0), ER membrane, encoded by ARE1 or ARE2 or DGA1.
- oleoyl-CoA + diglyceride (1-18:0, 2-18:1) → CoA + triglyceride (1-18:0, 2-18:1, 3-18:1) in the cytoplasm. diacylglycerol acyltransferase (1-18:0, 2-18:1, 3-18:1), ER membrane, encoded by ARE1 or ARE2 or DGA1.
- 2 H+ + oleoyl-CoA + glycerol 3-phosphate → CoA + 1-acyl-sn-glycerol 3-phosphate (18:1) in the cytoplasm. glycerol-3-phosphate acyltransferase (18:1), ER membrane, encoded by GPT2. model.S(1281,1003) curated (PR #222)
- palmitoleoyl-CoA(4-) + 1-acyl-sn-glycerol 3-phosphate (18:1) → CoA + phosphatidate (1-18:1, 2-16:1) in the cytoplasm. 1-acyl-sn-glycerol-3-phosphate acyltransferase (1-18:1, 2-16:1), ER membrane, encoded by ALE1.
- H2O + phosphatidate (1-18:1, 2-16:1) → 2 H+ + phosphate + diglyceride (1-18:1, 2-16:1) in the cytoplasm. PA phosphatase (1-18:1, 2-16:1), ER membrane, encoded by PAH1. model.S(1281,1042) curated (PR #222)
- palmitoyl-CoA + diglyceride (1-18:1, 2-16:1) → CoA + triglyceride (1-18:1, 2-16:1, 3-16:0) in the cytoplasm. diacylglycerol acyltransferase (1-18:1, 2-16:1, 3-16:0), ER membrane, encoded by ARE1 or ARE2 or DGA1.
- palmitoleoyl-CoA(4-) + diglyceride (1-18:1, 2-16:1) → CoA + triglyceride (1-18:1, 2-16:1, 3-16:1) in the cytoplasm. diacylglycerol acyltransferase (1-18:1, 2-16:1, 3-16:1), ER membrane, encoded by ARE1 or ARE2 or DGA1.
- stearoyl-CoA + diglyceride (1-18:1, 2-16:1) → CoA + triglyceride (1-18:1, 2-16:1, 3-18:0) in the cytoplasm. diacylglycerol acyltransferase (1-18:1, 2-16:1, 3-18:0), ER membrane, encoded by ARE1 or ARE2 or DGA1.
- oleoyl-CoA + diglyceride (1-18:1, 2-16:1) → CoA + triglyceride (1-18:1, 2-16:1, 3-18:1) in the cytoplasm. diacylglycerol acyltransferase (1-18:1, 2-16:1, 3-18:1), ER membrane, encoded by ARE1 or ARE2 or DGA1.
- oleoyl-CoA + 1-acyl-sn-glycerol 3-phosphate (18:1) → CoA + phosphatidate (1-18:1, 2-18:1) in the cytoplasm. 1-acyl-sn-glycerol-3-phosphate acyltransferase (1-18:1, 2-18:1), ER membrane, encoded by SLC1 or ALE1.
- H2O + phosphatidate (1-18:1, 2-18:1) → 2 H+ + phosphate + diglyceride (1-18:1, 2-18:1) in the cytoplasm. PA phosphatase (1-18:1, 2-18:1), ER membrane, encoded by PAH1. model.S(1281,1043) curated (PR #222)
- palmitoyl-CoA + diglyceride (1-18:1, 2-18:1) → CoA + triglyceride (1-18:1, 2-18:1, 3-16:0) in the cytoplasm. diacylglycerol acyltransferase (1-18:1, 2-18:1, 3-16:0), ER membrane, encoded by ARE1 or ARE2 or DGA1.
- palmitoleoyl-CoA(4-) + diglyceride (1-18:1, 2-18:1) → CoA + triglyceride (1-18:1, 2-18:1, 3-16:1) in the cytoplasm. diacylglycerol acyltransferase (1-18:1, 2-18:1, 3-16:1), ER membrane, encoded by ARE1 or ARE2 or DGA1.
- stearoyl-CoA + diglyceride (1-18:1, 2-18:1) → CoA + triglyceride (1-18:1, 2-18:1, 3-18:0) in the cytoplasm. diacylglycerol acyltransferase (1-18:1, 2-18:1, 3-18:0), ER membrane, encoded by ARE1 or ARE2 or DGA1.
- oleoyl-CoA + diglyceride (1-18:1, 2-18:1) → CoA + triglyceride (1-18:1, 2-18:1, 3-18:1) in the cytoplasm. diacylglycerol acyltransferase (1-18:1, 2-18:1, 3-18:1), ER membrane, encoded by ARE1 or ARE2 or DGA1.
- 2 H+ + palmitoyl-CoA + dihydroxyacetone phosphate → CoA + acylglycerone phosphate (16:0) in the cytoplasm. dihydroxyacetone phosphate acyltransferase (16:0), ER membrane, encoded by SCT1 or GPT2. model.S(1281,1004) curated (PR #222)
- 2 H+ + palmitoleoyl-CoA(4-) + dihydroxyacetone phosphate → CoA + acylglycerone phosphate (16:1) in the cytoplasm. dihydroxyacetone phosphate acyltransferase (16:1), ER membrane, encoded by SCT1 or GPT2. model.S(1281,1005) curated (PR #222)
- oleoyl-CoA + 1-acyl-sn-glycerol 3-phosphate (16:0) → CoA + phosphatidate (1-16:0, 2-18:1) in the cytoplasm. 1-acyl-sn-glycerol-3-phosphate acyltransferase (1-16:0, 2-18:1), lipid particle, encoded by SLC1 or TGL4 or TGL5.
- oleoyl-CoA + 1-acyl-sn-glycerol 3-phosphate (16:1) → CoA + phosphatidate (1-16:1, 2-18:1) in the cytoplasm. 1-acyl-sn-glycerol-3-phosphate acyltransferase (1-16:1, 2-18:1), lipid particle, encoded by SLC1 or TGL4 or TGL5.
- oleoyl-CoA + 1-acyl-sn-glycerol 3-phosphate (18:0) → CoA + phosphatidate (1-18:0, 2-18:1) in the cytoplasm. 1-acyl-sn-glycerol-3-phosphate acyltransferase (1-18:0, 2-18:1), lipid particle, encoded by SLC1 or TGL4 or TGL5.
- oleoyl-CoA + 1-acyl-sn-glycerol 3-phosphate (18:1) → CoA + phosphatidate (1-18:1, 2-18:1) in the cytoplasm. 1-acyl-sn-glycerol-3-phosphate acyltransferase (1-18:1, 2-18:1), lipid particle, encoded by SLC1 or TGL4 or TGL5.
- triglyceride (1-16:0, 2-16:1, 3-16:0) + H2O → H+ + palmitate + diglyceride (1-16:0, 2-16:1) in the cytoplasm. TAG lipase (1-16:0, 2-16:1, 3-16:0), lipid particle, encoded by LDH1 or TGL4 or TGL3 or TGL5 or ATG15.
- triglyceride (1-16:0, 2-16:1, 3-16:1) + H2O → H+ + palmitoleate + diglyceride (1-16:0, 2-16:1) in the cytoplasm. TAG lipase (1-16:0, 2-16:1, 3-16:1), lipid particle, encoded by LDH1 or TGL4 or TGL3 or TGL5.
- triglyceride (1-16:0, 2-16:1, 3-18:0) + H2O → H+ + stearate + diglyceride (1-16:0, 2-16:1) in the cytoplasm. TAG lipase (1-16:0, 2-16:1, 3-18:0), lipid particle, encoded by LDH1 or TGL4 or TGL3 or TGL5.
- triglyceride (1-16:0, 2-16:1, 3-18:1) + H2O → H+ + oleate + diglyceride (1-16:0, 2-16:1) in the cytoplasm. TAG lipase (1-16:0, 2-16:1, 3-18:1), lipid particle, encoded by LDH1 or TGL4 or TGL3 or TGL5.
- triglyceride (1-16:1, 2-16:1, 3-16:0) + H2O → H+ + palmitate + diglyceride (1-16:1, 2-16:1) in the cytoplasm. TAG lipase (1-16:1, 2-16:1, 3-16:0), lipid particle, encoded by LDH1 or TGL4 or TGL3 or TGL5.
- triglyceride (1-16:1, 2-16:1, 3-16:1) + H2O → H+ + palmitoleate + diglyceride (1-16:1, 2-16:1) in the cytoplasm. TAG lipase (1-16:1, 2-16:1, 3-16:1), lipid particle, encoded by LDH1 or TGL4 or TGL3 or TGL5.
- triglyceride (1-16:1, 2-16:1, 3-18:0) + H2O → H+ + stearate + diglyceride (1-16:1, 2-16:1) in the cytoplasm. TAG lipase (1-16:1, 2-16:1, 3-18:0), lipid particle, encoded by LDH1 or TGL4 or TGL3 or TGL5.
- triglyceride (1-16:1, 2-16:1, 3-18:1) + H2O → H+ + oleate + diglyceride (1-16:1, 2-16:1) in the cytoplasm. TAG lipase (1-16:1, 2-16:1, 3-18:1), lipid particle, encoded by LDH1 or TGL4 or TGL3 or TGL5.
- triglyceride (1-18:0, 2-16:1, 3-16:0) + H2O → H+ + palmitate + diglyceride (1-18:0, 2-16:1) in the cytoplasm. TAG lipase (1-18:0, 2-16:1, 3-16:0), lipid particle, encoded by LDH1 or TGL4 or TGL3 or TGL5.
- triglyceride (1-18:0, 2-16:1, 3-16:1) + H2O → H+ + palmitoleate + diglyceride (1-18:0, 2-16:1) in the cytoplasm. TAG lipase (1-18:0, 2-16:1, 3-16:1), lipid particle, encoded by LDH1 or TGL4 or TGL3 or TGL5.
- triglyceride (1-18:0, 2-16:1, 3-18:0) + H2O → H+ + stearate + diglyceride (1-18:0, 2-16:1) in the cytoplasm. TAG lipase (1-18:0, 2-16:1, 3-18:0), lipid particle, encoded by LDH1 or TGL4 or TGL3 or TGL5.
- triglyceride (1-18:0, 2-16:1, 3-18:1) + H2O → H+ + oleate + diglyceride (1-18:0, 2-16:1) in the cytoplasm. TAG lipase (1-18:0, 2-16:1, 3-18:1), lipid particle, encoded by LDH1 or TGL4 or TGL3 or TGL5.
- triglyceride (1-18:1, 2-16:1, 3-16:0) + H2O → H+ + palmitate + diglyceride (1-18:1, 2-16:1) in the cytoplasm. TAG lipase (1-18:1, 2-16:1, 3-16:0), lipid particle, encoded by LDH1 or TGL4 or TGL3 or TGL5.
- triglyceride (1-18:1, 2-16:1, 3-16:1) + H2O → H+ + palmitoleate + diglyceride (1-18:1, 2-16:1) in the cytoplasm. TAG lipase (1-18:1, 2-16:1, 3-16:1), lipid particle, encoded by LDH1 or TGL4 or TGL3 or TGL5.
- triglyceride (1-18:1, 2-16:1, 3-18:0) + H2O → H+ + stearate + diglyceride (1-18:1, 2-16:1) in the cytoplasm. TAG lipase (1-18:1, 2-16:1, 3-18:0), lipid particle, encoded by LDH1 or TGL4 or TGL3 or TGL5.
- triglyceride (1-18:1, 2-16:1, 3-18:1) + H2O → H+ + oleate + diglyceride (1-18:1, 2-16:1) in the cytoplasm. TAG lipase (1-18:1, 2-16:1, 3-18:1), lipid particle, encoded by LDH1 or TGL4 or TGL3 or TGL5.
- triglyceride (1-16:0, 2-18:1, 3-16:0) + H2O → H+ + palmitate + diglyceride (1-16:0, 2-18:1) in the cytoplasm. TAG lipase (1-16:0, 2-18:1, 3-16:0), lipid particle, encoded by LDH1 or TGL4 or TGL3 or TGL5.
- triglyceride (1-16:0, 2-18:1, 3-16:1) + H2O → H+ + palmitoleate + diglyceride (1-16:0, 2-18:1) in the cytoplasm. TAG lipase (1-16:0, 2-18:1, 3-16:1), lipid particle, encoded by LDH1 or TGL4 or TGL3 or TGL5.
- triglyceride (1-16:0, 2-18:1, 3-18:0) + H2O → H+ + stearate + diglyceride (1-16:0, 2-18:1) in the cytoplasm. TAG lipase (1-16:0, 2-18:1, 3-18:0), lipid particle, encoded by LDH1 or TGL4 or TGL3 or TGL5.
- triglyceride (1-16:0, 2-18:1, 3-18:1) + H2O → H+ + oleate + diglyceride (1-16:0, 2-18:1) in the cytoplasm. TAG lipase (1-16:0, 2-18:1, 3-18:1), lipid particle, encoded by LDH1 or TGL4 or TGL3 or TGL5.
- triglyceride (1-16:1, 2-18:1, 3-16:0) + H2O → H+ + palmitate + diglyceride (1-16:1, 2-18:1) in the cytoplasm. TAG lipase (1-16:1, 2-18:1, 3-16:0), lipid particle, encoded by LDH1 or TGL4 or TGL3 or TGL5.
- triglyceride (1-16:1, 2-18:1, 3-16:1) + H2O → H+ + palmitoleate + diglyceride (1-16:1, 2-18:1) in the cytoplasm. TAG lipase (1-16:1, 2-18:1, 3-16:1), lipid particle, encoded by LDH1 or TGL4 or TGL3 or TGL5.
- triglyceride (1-16:1, 2-18:1, 3-18:0) + H2O → H+ + stearate + diglyceride (1-16:1, 2-18:1) in the cytoplasm. TAG lipase (1-16:1, 2-18:1, 3-18:0), lipid particle, encoded by LDH1 or TGL4 or TGL3 or TGL5.
- triglyceride (1-16:1, 2-18:1, 3-18:1) + H2O → H+ + oleate + diglyceride (1-16:1, 2-18:1) in the cytoplasm. TAG lipase (1-16:1, 2-18:1, 3-18:1), lipid particle, encoded by LDH1 or TGL4 or TGL3 or TGL5.
- triglyceride (1-18:0, 2-18:1, 3-16:0) + H2O → H+ + palmitate + diglyceride (1-18:0, 2-18:1) in the cytoplasm. TAG lipase (1-18:0, 2-18:1, 3-16:0), lipid particle, encoded by LDH1 or TGL4 or TGL3 or TGL5.
- triglyceride (1-18:0, 2-18:1, 3-16:1) + H2O → H+ + palmitoleate + diglyceride (1-18:0, 2-18:1) in the cytoplasm. TAG lipase (1-18:0, 2-18:1, 3-16:1), lipid particle, encoded by LDH1 or TGL4 or TGL3 or TGL5.
- triglyceride (1-18:0, 2-18:1, 3-18:0) + H2O → H+ + stearate + diglyceride (1-18:0, 2-18:1) in the cytoplasm. TAG lipase (1-18:0, 2-18:1, 3-18:0), lipid particle, encoded by LDH1 or TGL4 or TGL3 or TGL5.
- triglyceride (1-18:0, 2-18:1, 3-18:1) + H2O → H+ + oleate + diglyceride (1-18:0, 2-18:1) in the cytoplasm. TAG lipase (1-18:0, 2-18:1, 3-18:1), lipid particle, encoded by LDH1 or TGL4 or TGL3 or TGL5.
- triglyceride (1-18:1, 2-18:1, 3-16:0) + H2O → H+ + palmitate + diglyceride (1-18:1, 2-18:1) in the cytoplasm. TAG lipase (1-18:1, 2-18:1, 3-16:0), lipid particle, encoded by LDH1 or TGL4 or TGL3 or TGL5.
- triglyceride (1-18:1, 2-18:1, 3-16:1) + H2O → H+ + palmitoleate + diglyceride (1-18:1, 2-18:1) in the cytoplasm. TAG lipase (1-18:1, 2-18:1, 3-16:1), lipid particle, encoded by LDH1 or TGL4 or TGL3 or TGL5.
- triglyceride (1-18:1, 2-18:1, 3-18:0) + H2O → H+ + stearate + diglyceride (1-18:1, 2-18:1) in the cytoplasm. TAG lipase (1-18:1, 2-18:1, 3-18:0), lipid particle, encoded by LDH1 or TGL4 or TGL3 or TGL5.
- triglyceride (1-18:1, 2-18:1, 3-18:1) + H2O → H+ + oleate + diglyceride (1-18:1, 2-18:1) in the cytoplasm. TAG lipase (1-18:1, 2-18:1, 3-18:1), lipid particle, encoded by LDH1 or TGL4 or TGL3 or TGL5.
- phosphatidate (1-16:0, 2-16:1) + H+ + ATP ⇌ ADP + 1,2-diacylglycerol 3-diphosphate (1-16:0, 2-16:1) in the cytoplasm. PA kinase (1-16:0, 2-16:1), Golgi membrane, no gene assigned. model.S(1640,2934) curated (PR #222)
- phosphatidate (1-16:1, 2-16:1) + H+ + ATP ⇌ ADP + 1,2-diacylglycerol 3-diphosphate (1-16:1, 2-16:1) in the cytoplasm. PA kinase (1-16:1, 2-16:1), Golgi membrane, no gene assigned. model.S(1640,2935) curated (PR #222)
- phosphatidate (1-18:0, 2-16:1) + H+ + ATP ⇌ ADP + 1,2-diacylglycerol 3-diphosphate (1-18:0, 2-16:1) in the cytoplasm. PA kinase (1-18:0, 2-16:1), Golgi membrane, no gene assigned. model.S(1640,2936) curated (PR #222)
- phosphatidate (1-18:1, 2-16:1) + H+ + ATP ⇌ ADP + 1,2-diacylglycerol 3-diphosphate (1-18:1, 2-16:1) in the cytoplasm. PA kinase (1-18:1, 2-16:1), Golgi membrane, no gene assigned. model.S(1640,2937) curated (PR #222)
- phosphatidate (1-16:0, 2-18:1) + H+ + ATP ⇌ ADP + 1,2-diacylglycerol 3-diphosphate (1-16:0, 2-18:1) in the cytoplasm. PA kinase (1-16:0, 2-18:1), Golgi membrane, no gene assigned. model.S(1640,2938) curated (PR #222)
- phosphatidate (1-16:1, 2-18:1) + H+ + ATP ⇌ ADP + 1,2-diacylglycerol 3-diphosphate (1-16:1, 2-18:1) in the cytoplasm. PA kinase (1-16:1, 2-18:1), Golgi membrane, no gene assigned. model.S(1640,2939) curated (PR #222)
- phosphatidate (1-18:0, 2-18:1) + H+ + ATP ⇌ ADP + 1,2-diacylglycerol 3-diphosphate (1-18:0, 2-18:1) in the cytoplasm. PA kinase (1-18:0, 2-18:1), Golgi membrane, no gene assigned. model.S(1640,2940) curated (PR #222)
- phosphatidate (1-18:1, 2-18:1) + H+ + ATP ⇌ ADP + 1,2-diacylglycerol 3-diphosphate (1-18:1, 2-18:1) in the cytoplasm. PA kinase (1-18:1, 2-18:1), Golgi membrane, no gene assigned. model.S(1640,2941) curated (PR #222)
- phosphatidate (1-16:0, 2-16:1) + H+ + ATP ⇌ ADP + 1,2-diacylglycerol 3-diphosphate (1-16:0, 2-16:1) in the cytoplasm. PA kinase (1-16:0, 2-16:1), vacuolar membrane, no gene assigned. model.S(1658,2942) curated (PR #222)
- phosphatidate (1-16:1, 2-16:1) + H+ + ATP ⇌ ADP + 1,2-diacylglycerol 3-diphosphate (1-16:1, 2-16:1) in the cytoplasm. PA kinase (1-16:1, 2-16:1), vacuolar membrane, no gene assigned. model.S(1658,2943) curated (PR #222)
- phosphatidate (1-18:0, 2-16:1) + H+ + ATP ⇌ ADP + 1,2-diacylglycerol 3-diphosphate (1-18:0, 2-16:1) in the cytoplasm. PA kinase (1-18:0, 2-16:1), vacuolar membrane, no gene assigned. model.S(1658,2944) curated (PR #222)
- phosphatidate (1-18:1, 2-16:1) + H+ + ATP ⇌ ADP + 1,2-diacylglycerol 3-diphosphate (1-18:1, 2-16:1) in the cytoplasm. PA kinase (1-18:1, 2-16:1), vacuolar membrane, no gene assigned. model.S(1658,2945) curated (PR #222)
- phosphatidate (1-16:0, 2-18:1) + H+ + ATP ⇌ ADP + 1,2-diacylglycerol 3-diphosphate (1-16:0, 2-18:1) in the cytoplasm. PA kinase (1-16:0, 2-18:1), vacuolar membrane, no gene assigned. model.S(1658,2946) curated (PR #222)
- phosphatidate (1-16:1, 2-18:1) + H+ + ATP ⇌ ADP + 1,2-diacylglycerol 3-diphosphate (1-16:1, 2-18:1) in the cytoplasm. PA kinase (1-16:1, 2-18:1), vacuolar membrane, no gene assigned. model.S(1658,2947) curated (PR #222)
- phosphatidate (1-18:0, 2-18:1) + H+ + ATP ⇌ ADP + 1,2-diacylglycerol 3-diphosphate (1-18:0, 2-18:1) in the cytoplasm. PA kinase (1-18:0, 2-18:1), vacuolar membrane, no gene assigned. model.S(1658,2948) curated (PR #222)
- phosphatidate (1-18:1, 2-18:1) + H+ + ATP ⇌ ADP + 1,2-diacylglycerol 3-diphosphate (1-18:1, 2-18:1) in the cytoplasm. PA kinase (1-18:1, 2-18:1), vacuolar membrane, no gene assigned. model.S(1658,2949) curated (PR #222)
- D-glyceraldehyde + H2O + NAD ⇌ 2 H+ + NADH + D-Glycerate in the cytoplasm. D-Glyceraldehyde:NAD+ oxidoreductase, encoded by HFD1. added after new annotation (PR #142)
- H2O + glycerol 2-phosphate(2-) → glycerol + phosphate in the cytoplasm. Glycerol-2-phosphate phosphohydrolase, no gene assigned.
- H2O + glycerol 1-phosphate → glycerol + phosphate in the cytoplasm. glycerol-1-phosphate phosphohydrolase, encoded by GPP1 or GPP2. added after the Biolog update (PR #149); glycerol 1-phosphate_P Source

Subsystem: Glycerolipid metabolism